AGORA2 Streptococcus mutans 11A1, a genome-scale metabolic model of Streptococcus mutans 11A1: subsystems with one or two reactions

Benzoate degradation
1. 4-oxalocrotonate tautomerase, EC 5.3.2.6
   2-Hydroxymuconate ⇌ 4-Oxalocrotonate  (cytosol)
   Genes: SMU3_RS01195
2. 4-carboxymuconolactone decarboxylase, EC 4.1.1.44
   2-Carboxy-2,5-dihydro-5-oxofuran-2-acetate + H+ → 5-Oxo-4,5-dihydrofuran-2-acetate + CO2  (cytosol)
   Genes: SMU3_RS02920 or WP_002274257.1

Zeatin biosynthesis
1. 2-Isopentenyl-diphosphate:ATP delta2-isopentenyltransferase
   ATP + Dimethylallyl diphosphate + H+ ⇌ Isopentenyladenosine-5-triphosphate + Diphosphate  (cytosol)
   Genes: SMU3_RS07800 or WP_002274179.1
2. 2-Isopentenyl-diphosphate:ADP delta2-isopentenyltransferase
   ADP + Dimethylallyl diphosphate + H+ ⇌ Isopnetenyladenosine-5-diphosphate + Diphosphate  (cytosol)
   Genes: SMU3_RS07800 or WP_002274179.1

Carbon fixation pathways in prokaryotes
1. 3-Hydroxypropionyl-CoA hydro-lyase
   3-hydroxypropanoyl-CoA(4-) ⇌ H2O + acryloyl-CoA(4-)  (cytosol)
   Genes: WP_002274242.1

Steroid metabolism
1. Acetyl-CoA:cortisol O-acetyltransferase
   Acetyl-CoA + cortisol ⇌ CoA + Hydrocortisone acetate  (cytosol)
   Genes: WP_002274416.1

Atrazine degradation
1. biuret amidohydrolase
   Biuret + H2O ⇌ Allophanate + Ammonium  (cytosol)
   Genes: WP_002263599.1 or SMU3_RS04680
2. Biuret amidohydrolase
   Biuret + H2O + H+ ⇌ CO2 + Ammonium + Urea  (cytosol)
   Genes: SMU3_RS04680 or WP_002263599.1

Aminobenzoate degradation
1. Acylamide aminohydrolase, EC 3.5.1.4
   Benzamide + H2O → benzoate + Ammonium  (cytosol)
   Genes: SMU3_RS08815

C5-branched dibasic acid metabolism
1. (3S)-citryl-CoA oxaloacetate-lyase (acetyl-CoA-forming)
   (3S)-Citryl-CoA ⇌ Acetyl-CoA + H+ + Oxaloacetate  (cytosol)
   Genes: WP_002266860.1
2. methyloxaloacetate carboxy-lyase (2-oxobutanoate-forming)
   2-Oxobutanoate + CO2 ⇌ H+ + Methyloxaloacetate  (cytosol)
   Genes: WP_002277988.1 or SMU3_RS07940

Toluene degradation
1. 4-Carboxymethyl-4-methylbut-2-en-1,4-olide methylmutase
   4-Methylmuconolactone ⇌ 3-Methylmuconolactone  (cytosol)
   Genes: WP_002263390.1

Methane metabolism
1. formaldehyde dehydrogenase, EC 1.1.1, 1.1.1.284
   hydroxymethylglutathione + NAD+ ⇌ S-formylglutathionate(1-) + H+ + NADH  (cytosol)
   Genes: SMU3_RS03150
2. S-(hydroxymethyl)glutathione:NADP+ oxidoreductase, EC 1.1.1.284
   S-(hydroxymethyl)glutathione(1-) + NADP+ ⇌ S-formylglutathionate(1-) + H+ + NADPH  (cytosol)
   Genes: SMU3_RS03150

Bile acid metabolism
1. Glycodeoxycholate hydrolysis by bile salt hydrolase (EC 3.5.1.24)
   Glycodeoxycholic Acid + H2O → deoxycholic acid + Glycine + H+  (extracellular space)
   Genes: SMU3_RS02930
2. Taurodeoxycholate hydrolysis by bile salt hydrolase (EC 3.5.1.24)
   H2O + Taurodeoxycholic acid → deoxycholic acid + Taurine  (extracellular space)
   Genes: SMU3_RS02930

tRNA Charging
1. glutamyl-tRNA reductase, EC 1.2.1.70
   L-Glutamyl-tRNA(Glu) + H+ + NADPH → L-Glutamate 1-semialdehyde + NADP+ + tRNA (Glu)  (cytosol)
2. Glutamyl-tRNA synthetase, EC 6.1.1.17
   ATP + L-glutamate + tRNA (Glu) → AMP + L-Glutamyl-tRNA(Glu) + Diphosphate  (cytosol)
   Genes: SMU3_RS08320

Geraniol degradation
1. geranial:NAD+ oxidoreductase
   H2O + NAD+ + trans-Citral ⇌ Geranic acid + 2 H+ + NADH  (cytosol)
   Genes: I6L88_RS04405 [WP_002263802.1] or SMU3_RS07710

Biosynthesis of siderophore group nonribosomal peptides
1. isochorismatase, EC 3.3.2.1
   H2O + Isochorismate → 2,3-Dihydro-2,3-dihydroxybenzoate + Pyruvate  (cytosol)
   Genes: I6L88_RS00675 [WP_002263473.1] or WP_002262521.1

Histone phosphorylation
1. [Protein]-L-serine epimerase
   Protein serine ⇌ [Protein]-D-serine  (cytosol)
   Genes: SMU3_RS06720 or racE [WP_002264058.1]
2. ATP:protein-L-histidine N(pi)-phosphotransferase
   ATP + Protein histidine → ADP + H+ + Protein N-pros-phosphohistidine  (cytosol)
   Genes: WP_002274189.1 or SMU3_RS01670 or SMU3_RS07625 or WP_002263147.1

Limonene and pinene degradation
1. cis-2-Methyl-5-isopropylhexa-2,5-dienal dehydrogenase
   cis-2-Methyl-5-isopropylhexa-2,5-dienal + H2O + NAD+ ⇌ cis-2-Methyl-5-isopropylhexa-2,5-dienoic acid + 2 H+ + NADH  (cytosol)
   Genes: SMU3_RS07710 or I6L88_RS04405 [WP_002263802.1]
2. trans-2-Methyl-5-isopropylhexa-2,5-dienal dehydrogenase
   H2O + NAD+ + trans-2-Methyl-5-isopropylhexa-2,5-dienal ⇌ 2 H+ + NADH + trans-2-Methyl-5-isopropylhexa-2,5-dienoic acid  (cytosol)
   Genes: I6L88_RS04405 [WP_002263802.1] or SMU3_RS07710

Primary amine metabolism
1. N-Methyl-2-oxoglutaramate methylamidohydrolase
   H2O + N-Methyl-2-oxoglutaramate ⇌ 2-Oxoglutarate + methylammonium  (cytosol)
   Genes: WP_002274595.1

Cyanoamino acid metabolism
1. (Z)-phenylacetaldehyde-oxime hydro-lyase
   (Z)-Phenylacetaldehyde oxime ⇌ Benzyl cyanide + H2O  (cytosol)
   Genes: SMU3_RS04615 or WP_002263464.1

Oxidative phosphorylation
1. Inorganic Diphosphatase, EC 3.6.1.1
   H2O + Diphosphate → H+ + 2 phosphate  (cytosol)
   Genes: SMU3_RS06865 or I6L88_RS01335 [WP_002262586.1]

Lipoate metabolism
1. RE1944, EC 2.3.1.65
   ATP + Lipoate ⇌ lipoyl-AMP(1-) + Diphosphate  (cytosol)
   Genes: SMU3_RS04630

Carbon fixation in photosynthetic organisms
1. Sedoheptulose 1,7-bisphosphate 1-phosphohydrolase
   H2O + Sedoheptulose 1,7-bisphosphate → phosphate + Sedoheptulose 7-phosphate  (cytosol)
   Genes: SMU3_RS08985

Selenoamino acid metabolism
1. Se-Adenosylselenohomocysteine Hydrolase, EC 3.3.1.1
   H2O + Se-Adenosylselenohomocysteine → Adenosine + Selenohomocysteine  (cytosol)
   Genes: WP_002262521.1 or I6L88_RS00675 [WP_002263473.1]

ROS detoxification
1. Superoxide Dismutase, EC 1.15.1.1
   2 H+ + 2 superoxide → Hydrogen peroxide + O2  (cytosol)
   Genes: SMU3_RS05345
2. hydrogen peroxide reductase (thioredoxin), EC 1.11.1.7
   Hydrogen peroxide + Reduced thioredoxin → 2 H2O + Oxidized thioredoxin  (cytosol)
   Genes: SMU3_RS04895 or WP_002264478.1

Taurine and hypotaurine metabolism
1. Hypotaurine:NAD+ Oxidoreductase
   H2O + Hypotaurine + NAD+ ⇌ H+ + NADH + Taurine  (cytosol)
   Genes: WP_002274503.1
2. L-arginine:taurine amidinotransferase
   L-arginine + Taurine ⇌ Ornithine + Taurocyamine  (cytosol)
   Genes: SMU3_RS06015

Others
1. triphosphoribosyl-dephospho-CoA synthase
   ATP + Dephospho-CoA + H+ ⇌ Adenine + 2-(5-triphosphoribosyl)-3-dephospho-CoA  (cytosol)
   Genes: SMU3_RS04790 or SMU3_RS06925 or upp [WP_002262598.1]

CoA catabolism
1. ATP:Pantothenate 4-Phosphotransferase, EC 2.7.1.33
   N-[(R)-pantothenoyl]-L-cysteinate + ATP ⇌ N-((R)-4-Phosphopantothenoyl)-L-cysteine + ADP + H+  (cytosol)
   Genes: SMU3_RS07190

Bile acid synthesis
1. Alcohol Dehydrogenase Bile Acid Biosynthesis
   NAD+ + 5beta-cholestane-3alpha,7alpha,26-triol ⇌ H+ + NADH + 3alpha,7alpha-dihydroxy-5beta-cholestan-26-al  (cytosol)
   Genes: SMU3_RS04695 or SMU3_RS04900